methylerythritol phosphate pathway I in Stanieria cyanosphaera
Subsystem of Stanieria-Cyanosphaera (paromita98/RECONSTRUCTION-OF-GENOME-SCALE-METABOLIC-MODEL), a genome-scale metabolic model of Stanieria cyanosphaera. It holds 13 reactions and 6 genes.

- CTP + 2-C-methyl-D-erythritol4-phosphate ⇌ PPi + 4--cytidine5-diphospho-2-C-methyl-D-erythritol in the cytosol. CTP: 2-C-Methyl-D-erythritol 4-phosphate cytidylyltransferase (EC 2.7.7.60), encoded by NC_019748_1_2282326_2282997.
- ATP + 4--cytidine5-diphospho-2-C-methyl-D-erythritol → H+ + ADP + 2-phospho-4--cytidine5-diphospho-2-C-methyl-D-erythritol in the cytosol. ATP:4-(Cytidine 5'-diphospho)-2-C-methyl-D-erythritol 2-phosphotransferase (EC 2.7.1.148), no gene assigned.
- 2-phospho-4--cytidine5-diphospho-2-C-methyl-D-erythritol → CMP + 2-C-methyl-D-erythritol2-4-cyclodiphosphate in the cytosol. 2-Phospho-4-(cytidine 5'-diphospho)-2-C-methyl-D-erythritol CMP-lyase (cyclizing) (EC 4.6.1.12), no gene assigned.
- H+ + NADH + 2-C-methyl-D-erythritol2-4-cyclodiphosphate → H2O + NAD + 1-Hydroxy-2-methyl-2-butenyl 4-diphosphate in the cytosol. 2C-methyl-D-erythritol 2,4 cyclodiphosphate dehydratase (EC 1.17.7.3), encoded by NC_019748_1_2400365_2399148.
- H+ + NADPH + 1-Hydroxy-2-methyl-2-butenyl 4-diphosphate → H2O + NADP + Isopentenyldiphosphate in the cytosol. isopentenyl-diphosphate:NAD(P)+ oxidoreductase (EC 1.17.7.4, 1.17.1.2), encoded by NC_019748_1_2625338_2624154.
- Isopentenyldiphosphate ⇌ DMAPP in the cytosol. Isopentenyl-diphosphate delta3-delta2-isomerase (EC 5.3.3.2), encoded by NC_019748_1_2074871_2075827.
- H2O + NAD + DMAPP → H+ + NADH + 1-Hydroxy-2-methyl-2-butenyl 4-diphosphate in the cytosol. 1-hydroxy-2-methyl-2-(E)-butenyl 4-diphosphate reductase (dmpp) (EC 1.17.7.4, 1.17.1.2), encoded by NC_019748_1_2625338_2624154.
- H+ + NADPH + 1-Hydroxy-2-methyl-2-butenyl 4-diphosphate → H2O + NADP + DMAPP in the cytosol. dimethyallyl diphosphate:NADP+ oxidoreductase (EC 1.17.7.4, 1.17.1.2), encoded by NC_019748_1_2625338_2624154.
- H+ + NADH + 1-Hydroxy-2-methyl-2-butenyl 4-diphosphate → H2O + NAD + Isopentenyldiphosphate in the cytosol. isopentenyl-diphosphate:NAD+ oxidoreductase (EC 1.17.7.4, 1.17.1.2), encoded by NC_019748_1_2625338_2624154.
- 2 H+ + 2-C-methyl-D-erythritol2-4-cyclodiphosphate + 2 Reducedferredoxin → H2O + 1-Hydroxy-2-methyl-2-butenyl 4-diphosphate + 2 Oxidizedferredoxin in the cytosol. (E)-4-hydroxy-3-methylbut-2-enyl-diphosphate synthase (EC 1.17.7.1, 1.17.4.3), encoded by NC_019748_1_2400365_2399148.
- H+ + Pyruvate + Glyceraldehyde3-phosphate → CO2 + 1-deoxy-D-xylulose5-phosphate in the cytosol. 1-Deoxy-D-xylulose-5-phosphate pyruvate-lyase (carboxylating) (EC 2.2.1.7, 4.1.3.37), encoded by NC_019748_1_3652231_3650393.
- NADP + 2-C-methyl-D-erythritol4-phosphate ⇌ H+ + NADPH + 1-deoxy-D-xylulose5-phosphate in the cytosol. 1-Deoxy-D-xylulose-5-phosphate isomeroreductase (EC 1.1.1.267), encoded by NC_019748_1_1366924_1365782.
- Isopentenyl phosphate ⇌ DMAP in the cytosol. Isopentenyl phosphate isomerase (EC 5.3.3.2), encoded by NC_019748_1_2074871_2075827.

Genes: NC_019748_1_2074871_2075827, NC_019748_1_2282326_2282997, NC_019748_1_3652231_3650393, NC_019748_1_1366924_1365782, NC_019748_1_2625338_2624154, NC_019748_1_2400365_2399148